Methane metabolism in Companilactobacillus farciminis KCTC 3681 = DSM 20184
Subsystem of Lactobacillus farciminis KCTC 3681 = DSM 20184 (Tjmoutinho/Lactobacillus), a genome-scale metabolic model of Companilactobacillus farciminis KCTC 3681 = DSM 20184. It holds 3 reactions and 8 genes.
The model file names no subsystems; reactions are grouped by the subsystem or pathway that their identifiers have in BiGG, VMH, KEGG or MetaCyc, so a group may be only a fragment of its pathway.

reaction | equation | compartment | EC | gene rule | PMID
ATP:D-fructose-6-phosphate 1-phosphotransferase | ATP + D-fructose-6-phosphate ⇌ ADP + H+ + D-fructose-1,6-bisphosphate | cytosol | 2.7.1.11 | (936140_._5_._peg_._152 or 936140_._5_._peg_._826) or 936140_._5_._peg_._2399 | -
D-Fructose-1,6-bisphosphate 1-phosphohydrolase | H2O + D-fructose-1,6-bisphosphate → Phosphate + D-fructose-6-phosphate | cytosol | 3.1.3.11 | (936140_._5_._peg_._1538 or 936140_._5_._peg_._1706) or 936140_._5_._peg_._1290 | -
D-fructose-1,6-bisphosphate D-glyceraldehyde-3-phosphate-lyase (glycerone-phosphate-forming) | D-fructose-1,6-bisphosphate ⇌ Glycerone-phosphate + Glyceraldehyde3-phosphate | cytosol | 4.1.2.13 | 936140_._5_._peg_._338 or 936140_._5_._peg_._820 | -

Genes: 936140_._5_._peg_._152, 936140_._5_._peg_._826, 936140_._5_._peg_._2399, 936140_._5_._peg_._1538, 936140_._5_._peg_._1706, 936140_._5_._peg_._1290, 936140_._5_._peg_._338, 936140_._5_._peg_._820